# Carbon fixation pathways in prokaryotes - Flavobacterium sp. SLB02
KEGG pathway flz00720
Organism: Flavobacterium sp. SLB02 (Prokaryotes > Bacteria > Bacteroidota > Flavobacterium)
The steps and any description are KEGG's general ones. This genome's genes are matched to them by orthology.
Only part of this genome's gene assignments is listed here.
Class: Metabolism > Energy metabolism

Carbon fixation is an important pathway for autotrophs living in various environments. Plants and cyanobacteria fix CO2 as organic compounds using solar energy mainly by the reductive pentose phosphate cycle (also called Calvin cycle, Calvin-Benson cycle, or Calvin-Benson-Bassham cycle). There are, at least, five additional carbon fixation pathways known to exist in autotrophic bacteria and archaea, which differ in reducing compounds, energy source, and oxygen sensitivity of enzymes. (i) The reductive citric acid cycle (Arnon-Buchanan cycle) is found in microaerophiles and anaerobes, such as green sulfur bacteria. In one complete turn of this cycle, four molecules of CO2 are fixed by the enzymes that are sensitive to oxygen, resulting in the production of one molecule of oxaloacetate, which is itself an intermediate of the cycle. (ii) The reductive acetyl-CoA pathway (Wood-Ljungdahl pathway) is found in strictly anaerobic bacteria and archaea (Proteobacteria, Planctomycetes, Spirochaetes, and Euryarchaeota), some of which are methane-forming. A bifunctional enzyme, carbon monoxide dehydrogenase/acetyl-CoA synthase, catalyzes the reactions from CO2 to CO and from CO2 to a methyl group, and then to generate acetyl-CoA. (iii) The 3-hydroxypropionate bicycle is found in some green non-sulphur bacteria of the family Chloroflexaceae. In one complete turn of this bicycle, three molecules of bicarbonate are converted into one molecule of pyruvate. In addition, this bicycle provides the secondary benefit of useful intermediates for biosynthesis: acetyl-CoA, glyoxylate, and succinyl-CoA. (iv) The hydroxypropionate-hydroxybutyrate cycle is found in aerobic Crenarchaeota, Acidianus, Metallosphaera, and Sulfolobales. Some of the intermediates and the carboxylation reactions are the same as in the 3-hydroxypropionate bicycle. One complete turn of this cycle generates two molecules of acetyl-CoA, one of which is reutilized in the the cycle and the other is removed for cell material biosynthesis. (v) The dicarboxylate-hydroxybutyrate cycle was named after its intermediates: succinate (a kind of dicarboxylate) and hydroxybutyrate. This cycle has been found only in Ignicoccus hospitals, a strictly anaerobic hyperthermophilic archaea. Recent genome study suggests that this cycle may exist in Desulfurococcales (to which Ignicoccus belongs) and Thermoproteales (a taxon close to the origin of archaea). The first half of the cycle, from acetyl-CoA to succinate-CoA, corresponds to the reductive citric acid cycle and the latter half of the cycle, from succinate-CoA to two molecules of acetyl-CoA, corresponds to the hydroxypropionate-hydroxybutyrate cycle.

Reactions
* Acetyl-CoA => Malonyl-CoA. ATP + Acetyl-CoA + HCO3- <=> ADP + Orthophosphate + Malonyl-CoA (R00742, EC 6.4.1.2). Catalysed by acetyl-CoA carboxylase, biotin carboxylase subunit: accC (GIY83_21685); acetyl-CoA carboxylase carboxyl transferase subunit beta: accD (GIY83_17595); acetyl-CoA carboxylase biotin carboxyl carrier protein: accB (GIY83_21680).
* (S)-Methylmalonyl-CoA => (R)-Methylmalonyl-CoA. (R)-Methylmalonyl-CoA <=> (S)-Methylmalonyl-CoA (R02765, EC 5.1.99.1). Catalysed by methylmalonyl-CoA/ethylmalonyl-CoA epimerase: mce (GIY83_21625).
* (R)-Methylmalonyl-CoA <=> Succinyl-CoA (R00833, EC 5.4.99.2). Catalysed by methylmalonyl-CoA mutase: scpA (GIY83_24775).
* Succinate <=> Fumarate. Quinone + Succinate <=> Hydroquinone + Fumarate (R02164, EC 1.3.5.1). Catalysed by succinate dehydrogenase flavoprotein subunit: sdhA (GIY83_10580), sdhA (GIY83_21545).
* Fumarate <=> (S)-Malate. (S)-Malate <=> Fumarate + H2O (R01082, EC 4.2.1.2). Catalysed by fumarate hydratase, class I: GIY83_20370; fumarate hydratase, class II: fumC (GIY83_01880).
* Acetoacetyl-CoA => Acetyl-CoA. 2 Acetyl-CoA <=> CoA + Acetoacetyl-CoA (R00238, EC 2.3.1.9). Catalysed by acetyl-CoA C-acetyltransferase: GIY83_02770.
* Oxaloacetate => (S)-Malate. (S)-Malate + NAD+ <=> Oxaloacetate + NADH + H+ (R00342, EC 1.1.1.37). Catalysed by malate dehydrogenase: mdh (GIY83_13720).
* Succinate => Succinyl-CoA. ATP + Succinate + CoA <=> ADP + Orthophosphate + Succinyl-CoA (R00405, EC 6.2.1.5). Catalysed by succinyl-CoA synthetase alpha subunit: sucD (GIY83_08445); succinyl-CoA synthetase beta subunit: sucC (GIY83_14190).
* 5,10-Methylenetetrahydrofolate => 5-Methyltetrahydrofolate. 5-Methyltetrahydrofolate + NAD+ <=> 5,10-Methylenetetrahydrofolate + NADH + H+ (R07168, EC 1.5.1.54). Catalysed by methylenetetrahydrofolate reductase (NADH): metF (GIY83_17345).
* Acetyl-CoA <=> Acetyl phosphate. Acetyl-CoA + Orthophosphate <=> CoA + Acetyl phosphate (R00230, EC 2.3.1.8). Catalysed by phosphate acetyltransferase: GIY83_11695.
* Acetate => Acetyl-CoA. ATP + Acetate + CoA <=> AMP + Diphosphate + Acetyl-CoA (R00235, EC 6.2.1.1). Catalysed by acetyl-CoA synthetase: acs (GIY83_08250).

Modules complete in this genome
* Phosphate acetyltransferase-acetate kinase pathway, acetyl-CoA => acetate (M00579)
